EMBL GEMs Bacillus simplex SH B26: Pyrimidine metabolism
Organism: Bacillus simplex SH B26
4 reactions and 3 genes.
The model file names no subsystems; reactions are grouped by the subsystem or pathway that their identifiers have in BiGG, VMH, KEGG or MetaCyc, so a group may be only a fragment of its pathway.

1. DCMP deaminase, EC 3.5.4.12
   DCMP + H+ + H2O ⇌ DUMP + Ammonium  (cytosol)
   Genes: WP_061464125.1

2. Pyrimidine-nucleoside phosphorylase (cytosine), EC 2.4.2.2
   Cytosine + Alpha-D-Ribose 1-phosphate → Cytidine + Phosphate  (cytosol)
   Genes: WP_061463938.1

3. ITP:cytidine 5'-phosphotransferase, EC 2.7.1.48
   Cytidine + ITP → CMP + H+ + IDP  (cytosol)
   Genes: WP_061464150.1

4. Uridine kinase (ITP:Uridine), EC 2.7.1.48
   ITP + Uridine → H+ + IDP + UMP  (cytosol)
   Genes: WP_061464150.1